KBase model GCF_001652465.1: genome-scale metabolic model of Microbacterium aurantiacum

The model has 1153 reactions, 1089 metabolites and 721 genes. Metabolites by compartment: cytosol 1001, extracellular space 88.
The model file names no subsystems; reactions are grouped by the subsystem or pathway that their identifiers have in BiGG, VMH, KEGG or MetaCyc, so a group may be only a fragment of its pathway.

Subsystems (reactions, genes):
- Reactions with no subsystem: 212, 193
- Exchange and demand reactions: 90, 0
- Glycerophospholipid metabolism: 71, 13
- Purine metabolism: 50, 41
- Transport: 48, 43
- Pyrimidine metabolism: 39, 30
- Transport, Inner Membrane: 36, 47
- Fatty acid biosynthesis: 28, 18
- Glycine, serine and threonine metabolism: 22, 29
- Arginine and proline metabolism: 21, 18
- Porphyrin and chlorophyll metabolism: 21, 13
- Phenylalanine, tyrosine and tryptophan biosynthesis: 19, 15
- Fatty acid elongation: 18, 8
- Valine, leucine and isoleucine degradation: 18, 18
- Alanine, aspartate and glutamate metabolism: 18, 27
- Glycolysis / Gluconeogenesis: 17, 29
- Ubiquinone and other terpenoid-quinone biosynthesis: 17, 14
- Lipopolysaccharide biosynthesis: 16, 0
- Cysteine and methionine metabolism: 15, 14
- Folate biosynthesis: 13, 10
- Terpenoid backbone biosynthesis: 13, 8
- Nicotinate and nicotinamide metabolism: 13, 10
- Starch and sucrose metabolism: 12, 17
- Histidine metabolism: 12, 15
- Pantothenate and CoA biosynthesis: 11, 9
- Pentose phosphate pathway: 11, 11
- Galactose metabolism: 11, 11
- Pentose and glucuronate interconversions: 10, 11
- Propanoate metabolism: 10, 9
- Amino sugar and nucleotide sugar metabolism: 10, 12
- Lipopolysaccharide Biosynthesis / Recycling: 10, 0
- Alternate Carbon Metabolism: 9, 7
- Riboflavin metabolism: 9, 6
- Vitamin B6 metabolism: 9, 8
- Valine, leucine and isoleucine biosynthesis: 9, 7
- Glyoxylate and dicarboxylate metabolism: 9, 12
- Citrate cycle (TCA cycle): 8, 7
- Inorganic Ion Transport and Metabolism: 8, 14
- Lysine biosynthesis: 8, 4
- Peptidoglycan biosynthesis: 7, 5
- Oxidative Phosphorylation: 7, 12
- Fatty Acid Degradation: 7, 11
- Fructose and mannose metabolism: 7, 7
- Pyruvate metabolism: 6, 8
- Streptomycin biosynthesis: 6, 5
- Thiamine metabolism: 6, 6
- One carbon pool by folate: 6, 4
- beta-Alanine metabolism: 5, 9
- Tyrosine metabolism: 5, 6
- Tryptophan metabolism: 5, 4
- Glutathione metabolism: 4, 7
- Cofactor and Prosthetic Group Biosynthesis: 4, 4
- Benzoate degradation: 4, 5
- Carotenoid biosynthesis: 3, 1
- Methane metabolism: 3, 3
- Ascorbate and aldarate metabolism: 3, 2
- L-idonate degradation: 3, 2
- Citric Acid Cycle: 3, 5
- Phenylalanine metabolism: 3, 5
- Synthesis and degradation of ketone bodies: 3, 4
- Glycerolipid metabolism: 3, 6
- D-Glutamine and D-glutamate metabolism: 3, 2
- Biosynthesis of siderophore group nonribosomal peptides: 2, 2
- superpathway of chorismate metabolism: 2, 2
- Taurine and hypotaurine metabolism: 2, 2
- Transport, Vacuolar: 2, 1
- Inositol phosphate metabolism: 2, 1
- Carbon fixation in photosynthetic organisms: 2, 2
- Lysine degradation: 2, 2
- D-Alanine metabolism: 2, 3
- aerobic respiration I (cytochrome c): 2, 6
- long-chain fatty acid activation: 2, 6
- Valine, leucine, and isoleucine metabolism: 2, 3
- Transport, extracellular: 2, 1
- Lipid A-core biosynthesis (E. coli K-12): 2, 0
- (aminomethyl)phosphonate degradation: 1, 1
- Cysteine Metabolism: 1, 2
- Purine and Pyrimidine Biosynthesis: 1, 1
- Cyanoamino acid metabolism: 1, 1
- glycerol degradation I: 1, 1
- Butirosin and neomycin biosynthesis: 1, 2
- Teichoic acid biosynthesis: 1, 1
- Peptidoglycan Metabolism: 1, 2
- 1,3-propanediol biosynthesis (engineered): 1, 1
- Naphthalene degradation: 1, 1
- Lipoic acid metabolism: 1, 1
- superoxide radicals degradation: 1, 1
- TCA cycle VII (acetate-producers): 1, 1
- Nitrogen metabolism: 1, 1
- Alanine and Aspartate Metabolism: 1, 1
- Lipids: 1, 2
- heterolactic fermentation: 1, 1
- ATP biosynthesis: 1, 6
- Butanoate metabolism: 1, 6
- ophiobolin F biosynthesis: 1, 1
- enterobacterial common antigen biosynthesis: 1, 1
- Quinone Biosynthesis: 1, 1
- pyruvate fermentation to hexanol (engineered): 1, 2
- L-valine degradation I: 1, 1
- Carbon fixation pathways in prokaryotes: 1, 4
- Channel-type facilitator: 1, 2
- trehalose biosynthesis I: 1, 1
- Nucleotide Metabolism: 1, 2
- arsenic detoxification (mammals): 1, 1
- Aminobenzoate degradation: 1, 1
- superpathway of histidine, purine, and pyrimidine biosynthesis: 1, 1
- Transport, Outer Membrane Porin: 1, 1
- Respiration: 1, 1
- sedoheptulose bisphosphate bypass: 1, 1
- pentose phosphate pathway (oxidative branch) I: 1, 1
- Fatty acid activation: 1, 6
- Threonine and Lysine Metabolism: 1, 0
- L-lysine biosynthesis I: 1, 0
- D-arabinose degradation II: 1, 0
- Fatty acid synthesis: 1, 0

Biomass reaction GramNegativeBiomass auto biomass: 35.5403 H2O + 40.1102 ATP + 0.00309647 NAD + 0.00309647 NADP + 0.00309647 CoA + 0.00309647 FAD + 0.00309647 Pyridoxal phosphate + 0.00309647 S-Adenosyl-L-methionine + 0.219088 L-Glutamate + 0.00309647 Heme + 0.00309647 Mn2+ + 0.50987 Glycine + 0.00309647 Zn2+ + 0.427934 L-Alanine + 0.135407 GTP + 0.285438 L-Lysine + 0.200831 L-Aspartate + 0.00309647 GSH + 0.00309647 Sulfate + 0.246697 L-Arginine + 0.0841036 CTP + 0.219088 L-Glutamine + 0.179456 L-Serine + 0.00309647 TPP + 0.00309647 Cu2+ + 0.127801 L-Methionine + 0.0908319 UTP + 0.00309647 Ca2+ + 0.0472019 L-Tryptophan + 0.154519 L-Phenylalanine + 0.120677 L-Tyrosine + 0.0761465 L-Cysteine + 0.00309647 Tetrahydrofolate + 0.00309647 Cl- + 0.375389 L-Leucine + 0.00961042 dATP + 0.00309647 Putrescine + 0.0792636 L-Histidine + 0.184355 L-Proline + 0.200831 L-Asparagine + 0.00309647 Co2+ + 0.352233 L-Valine + 0.211073 L-Threonine + 0.00309647 Calomide + 0.00309647 10-Formyltetrahydrofolate + 0.00309647 K+ + 0.00309647 Riboflavin + 0.0224243 dGTP + 0.00309647 Mg + 0.00309647 Spermidine + 0.241799 L-Isoleucine + 0.00309647 5-Methyltetrahydrofolate + 0.0224243 dCTP + 0.00961042 TTP + 0.00309647 Siroheme + 0.0250106 Bactoprenyl diphosphate + 0.00309647 Fe2+ + 0.00309647 fe3 + 0.00309647 ACP + 0.00309647 2-Demethylmenaquinone 8 + 0.0250106 core oligosaccharide lipid A + 0.00309647 Menaquinone 8 + 0.010648 phosphatidylethanolamine dioctadecanoyl + 0.010648 Phosphatidylglycerol dioctadecanoyl + 0.00309647 Ubiquinone-8 + 0.0250106 Peptidoglycan polymer (n subunits) + 0.010648 Diisoheptadecanoylphosphatidylethanolamine + 0.010648 Dianteisoheptadecanoylphosphatidylethanolamine + 0.010648 Diisoheptadecanoylphosphatidylglycerol + 0.010648 Dianteisoheptadecanoylphosphatidylglycerol + 0.010648 Stearoylcardiolipin (B. subtilis) + 0.010648 Isoheptadecanoylcardiolipin (B. subtilis) + 0.010648 Anteisoheptadecanoylcardiolipin (B. subtilis) + Protein biosynthesis + DNA replication + RNA transcription => 40 ADP + 39.9969 Phosphate + 0.484588 PPi + 40 H+ + 0.00309647 Dimethylbenzimidazole + 0.00309647 Cobinamide + Biomass + 0.00309647 apo-ACP + 0.0250106 Peptidoglycan polymer (n-1 subunits)